One subsystem of 1_base (AuReMe/MeneVal), a genome-scale metabolic model of an organism or community that the file does not name: 4 reactions and 6 genes.

1. MTA/SAH nucleosidase
   S-adenosyl-L-homocysteine + H2O → S-ribosyl-L-homocysteine + adenine  (cytosol)
   Genes: c0195

2. S-(5-deoxy-D-ribos-5-yl)-L-homocysteine homocysteine-lyase
   S-ribosyl-L-homocysteine → L-homocysteine + autoinducer 2  (cytosol)
   Genes: c3244

3. 5-methyltetrahydropteroyltriglutamate-- homocysteine methyltransferase
   5-methyltetrahydropteroyl tri-L-glutamate + L-homocysteine → tetrahydropteroyl tri-L-glutamate + L-methionine  (cytosol)
   Genes: (c4751) or (c4976)

4. S-adenosylmethionine synthetase
   ATP + H2O + L-methionine → S-adenosyl-L-methionine + phosphate + diphosphate  (cytosol)
   Genes: c4547 and c3528

Subsystem: S-adenosyl-L-methionine salvage I